Lysine biosynthesis in Streptobacillus moniliformis
Subsystem of 34105.52 (emmamglass/PATHGENN), a genome-scale metabolic model of Streptobacillus moniliformis. It holds 8 reactions and 9 genes.
The model file names no subsystems; reactions are grouped by the subsystem or pathway that their identifiers have in BiGG, VMH, KEGG or MetaCyc, so a group may be only a fragment of its pathway.
Gene identifiers with a prefix, such as smf:Smon_1022, appear to be sequence matches in KEGG and can belong to other species.

1. Acetyl-CoA:L-2,3,4,5-tetrahydrodipicolinate N2-acetyltransferase, EC 2.3.1.89
   Acetyl-CoA + tetrahydrodipicolinate + H2O <=> L-2-Acetamido-6-oxopimelate + CoA  (cytosol)
   Genes: smf:Smon_1022

2. Acetyl-L,L-diaminopimelate aminotransferase, EC 2.6.1.-
   N-acetyl-LL-2,6-diaminopimelate + 2-Oxoglutarate <=> L-Glutamate + L-2-Acetamido-6-oxopimelate  (cytosol)
   Genes: smf:Smon_0642

3. 2-Aminoadipic Aminotransferase, EC 2.6.1.39
   2-Oxoglutarate + L-2-Aminoadipate <=> 2-Oxoadipate + L-Glutamate  (cytosol)
   Genes: clb:Clo1100_2190

4. DAPE, EC 5.1.1.7
   LL-2,6-Diaminopimelate <=> meso-2,6-Diaminopimelate  (cytosol)
   Genes: smf:Smon_0998

5. Udp-N-Acetylmuramoyl-L-Alanyl-D-Glutamate:(L)-Meso-2,6-Diaminoheptanedioate Gamma-Ligase (Adp-Forming), EC 6.3.2.13
   ATP + meso-2,6-Diaminopimelate + UDP-N-acetylmuramoyl-L-alanyl-D-glutamate => UDP-N-acetylmuramoyl-L-alanyl-D-gamma-glutamyl-meso-2-6-diaminopimelate + ADP + Phosphate + H+  (cytosol)
   Genes: smf:Smon_0083 or smur:BWP33_05770

6. UDP-N-acetylmuramoyl-L-alanyl-D-glutamyl-meso-2,6-diaminopimeloyl-D-alanyl-D-alanine synthetase, EC 6.3.2.10, 6.3.2.15
   ATP + Ala-Ala + UDP-N-acetylmuramoyl-L-alanyl-D-gamma-glutamyl-meso-2-6-diaminopimelate <=> UDP-N-acetylmuramoyl-L-alanyl-D-glutamyl-6-carboxy-L-lysyl-D-alanyl- D-alanine + ADP + Phosphate + H+  (cytosol)
   Genes: thu:AC731_011185 or smf:Smon_0025

7. (S)-2,3,4,5-tetrahydropyridine-2,6-dicarboxylate:NAD(P)+ oxidoreductase, EC 1.3.1.26
   NAD + tetrahydrodipicolinate <=> Dihydrodipicolinate + NADH + H+  (cytosol)
   Genes: smf:Smon_1005

8. (S)-2,3,4,5-tetrahydropyridine-2,6-dicarboxylate:NAD(P)+ oxidoreductase, EC 1.3.1.26
   NADP + tetrahydrodipicolinate <=> NADPH + H+ + Dihydrodipicolinate  (cytosol)
   Genes: smf:Smon_1005

Genes: smf:Smon_0083, smur:BWP33_05770, smf:Smon_1022, clb:Clo1100_2190, smf:Smon_0642, thu:AC731_011185, smf:Smon_0025, smf:Smon_0998, smf:Smon_1005